AGORA2 Streptococcus agalactiae GB00884: NAD metabolism
Organism: Streptococcus agalactiae GB00884
14 reactions and 17 genes.

- ATP + NAD+ => ADP + H+ + NADP+ in the cytosol. NAD Kinase (EC 2.7.1.23), encoded by SAG0344_RS119375.
- dTTP + NAD+ => dTDP + H+ + NADP+ in the cytosol. NAD kinase (dTTP) (EC 2.7.1.23), encoded by SAG0344_RS119375.
- ATP + H+ + NMN => NAD+ + Diphosphate in the cytosol. nicotinamide-nucleotide adenylyltransferase (EC 2.7.7.1, 2.7.7.18), encoded by SAG0344_RS116960.
- ADP + H+ + NMN => ATP + N-Ribosylnicotinamide in the cytosol. NMN phosphatase (EC 3.1.3.2), encoded by SAG0344_RS115645.
- phosphate + N-Ribosylnicotinamide <=> H+ + Nicotinamide + alpha-D-Ribose 1-phosphate in the cytosol. Purine-Nucleoside Phosphorylase (EC 2.4.2.-, 2.4.2.1), encoded by (SAG0344_RS118320 or SAG0344_RS118310) or SAG0344_RS118320 or (deoD [WP_000022113.1] or WP_000173383.1 or WP_001866071.1).
- H2O + Nicotinamide => Nicotinate + Ammonium in the cytosol. nicotinamidase (EC 3.5.1.19), encoded by SAG0344_RS117020.
- H+ + Nicotinate + 5-Phospho-alpha-D-ribose 1-diphosphate => Nicotinate D-ribonucleotide + Diphosphate in the cytosol. NAPRTase (EC 2.4.2.11), encoded by WP_000276182.1 or SAG0344_RS112510.
- ATP + H+ + Nicotinate D-ribonucleotide => Deamino-NAD+ + Diphosphate in the cytosol. Nicotinate-Nucleotide Adenylyltransferase (EC 2.7.7.1, 2.7.7.18), encoded by 1154935.3.858_4.peg.
- ATP + Deamino-NAD+ + Ammonium => AMP + H+ + NAD+ + Diphosphate in the cytosol. NAD synthase (nh3) (EC 6.3.1.5, 6.3.5.1), encoded by 1154935.3.1785.peg.
- ATP + Deamino-NAD+ + L-glutamine + H2O => AMP + L-glutamate + H+ + NAD+ + Diphosphate in the cytosol. NAD Synthase (Glutamine-Hydrolysing) (EC 6.3.5.1), encoded by WP_001042256.1.
- 5,6-Dimethylbenzimidazole + Nicotinate D-ribonucleotide => N1-(5-Phospho-alpha-D-ribosyl)-5,6-dimethylbenzimidazole + H+ + Nicotinate in the cytosol. Nicotinate-nucleotide dimethylbenzimidazole phosphoribosyltransferase (EC 2.4.2.21), no gene assigned.
- H+ + Nicotinate + alpha-D-Ribose 1-phosphate <=> Nicotinate D-ribonucleoside + phosphate in the cytosol. nucleotide phosphatase (EC 2.4.2.1), encoded by (SAG0344_RS118310 or SAG0344_RS118320) or (deoD [WP_000022113.1] or WP_001866071.1 or WP_000173383.1).
- H2O + Nicotinate D-ribonucleotide => Nicotinate D-ribonucleoside + phosphate in the cytosol. Nicotinate D-Ribonucleotide Phosphohydrolase (EC 3.1.3.-, 3.1.3.5), encoded by SAG0344_RS120415.
- Hydrogen peroxide + H+ + NADH => 2 H2O + NAD+ in the cytosol. NADH peroxidase, encoded by (SAG0344_RS112415 or SAG0344_RS114760) or (SAG0344_RS112415 or SAG0344_RS114760).